AGORA2 Escherichia coli DEC10D: genome-scale metabolic model of Escherichia coli DEC10D (version 2.01)
AGORA2 reconstructs the metabolism of human-associated microbes: drafts from KBase/ModelSEED refined with the DEMETER pipeline (Heinken et al. 2023, PMID 36658342).

The model has 3563 reactions, 3121 metabolites and 1373 genes. Metabolites by compartment: cytosol 2007, extracellular space 557, periplasm 557.

Subsystems (reactions, genes):
- Transport, periplasmatic: 1144, 0
- Exchange/demand reaction: 577, 116
- Glycerophospholipid metabolism: 191, 66
- Drug metabolism: 183, 3
- Fatty acid synthesis: 131, 13
- Nucleotide interconversion: 78, 75
- Arginine and proline metabolism: 43, 67
- Cell wall biosynthesis: 40, 37
- Reactions with no subsystem: 39, 17
- Glycolysis/gluconeogenesis: 38, 65
- Pyruvate metabolism: 36, 71
- Xenobiotics metabolism: 36, 41
- Pentose and glucuronate interconversions: 34, 48
- Valine, leucine, and isoleucine metabolism: 33, 35
- Phenylalanine metabolism: 32, 37
- Pentose phosphate pathway: 30, 40
- Fructose and mannose metabolism: 30, 48
- Lipopolysaccharide biosynthesis: 30, 31
- Folate metabolism: 29, 33
- Ubiquinone and other terpenoid-quinone biosynthesis: 28, 17
- Methionine and cysteine metabolism: 28, 37
- Flavonoid, isoflavonoid, and polyphenol metabolism: 27, 24
- Citric acid cycle: 25, 39
- Glycine, serine, alanine, and threonine metabolism: 23, 39
- Starch and sucrose metabolism: 23, 32
- Pyrimidine synthesis: 23, 21
- Glyoxylate and dicarboxylate metabolism: 22, 44
- Lysine metabolism: 21, 24
- Fatty acid oxidation: 21, 19
- Vitamin B12 metabolism: 21, 14
- Tyrosine metabolism: 20, 34
- Terpenoid backbone biosynthesis: 20, 16
- Biotin metabolism: 19, 12
- Tryptophan metabolism: 18, 23
- Peptide metabolism: 18, 10
- NAD metabolism: 18, 24
- Propanoate metabolism: 17, 33
- Histidine metabolism: 17, 18
- Purine catabolism: 17, 25
- Aminosugar metabolism: 16, 27
- Vitamin B6 metabolism: 15, 19
- Thiamine metabolism: 15, 22
- Miscellaneous: 15, 28
- Vitamin B2 metabolism: 15, 17
- Galactose metabolism: 15, 21
- Sulfur metabolism: 14, 22
- Glutamate metabolism: 13, 21
- Purine synthesis: 13, 13
- CoA synthesis: 12, 11
- Pyrimidine catabolism: 12, 17
- Alanine and aspartate metabolism: 12, 20
- Glutathione metabolism: 11, 24
- Butanoate metabolism: 10, 10
- Beta-alanine metabolism: 9, 17
- Urea cycle: 9, 19
- Heme synthesis: 9, 11
- Ascorbate and aldarate metabolism: 8, 12
- Inositol phosphate metabolism: 8, 8
- Nitrogen metabolism: 7, 6
- Bile acid metabolism: 6, 2
- Plant polysaccharide degradation: 6, 10
- Nucleotide sugar metabolism: 6, 15
- Sphingolipid metabolism: 6, 5
- Others: 6, 8
- Vitamin A metabolism: 6, 11
- Aminobenzoate degradation: 5, 5
- Methane metabolism: 5, 6
- Cholesterol metabolism: 5, 5
- Unassigned: 5, 7
- Caffeine metabolism: 4, 1
- Nucleotide salvage pathway: 4, 6
- N-glycan degradation: 4, 6
- Phenylpropanoid biosynthesis: 4, 2
- Squalene and cholesterol synthesis: 4, 7
- O-glycan degradation: 4, 2
- Geraniol degradation: 4, 9
- Zeatin biosynthesis: 3, 3
- Fluorobenzoate degradation: 3, 1
- Benzoate degradation: 3, 2
- Tetrahydrobiopterin metabolism: 3, 2
- Fatty acid biosynthesis: 3, 2
- Taurine and hypotaurine metabolism: 3, 9
- ROS detoxification: 3, 7
- Toluene degradation: 2, 3
- Heparan sulfate degradation: 2, 2
- Atrazine degradation: 2, 2
- Oxidative phosphorylation: 2, 3
- Steroid metabolism: 2, 4
- Biosynthesis of siderophore group nonribosomal peptides: 2, 2
- Primary amine metabolism: 2, 2
- Diterpenoid biosynthesis: 2, 1
- tRNA Charging: 2, 3
- Histone phosphorylation: 2, 5
- Limonene and pinene degradation: 2, 3
- CoA catabolism: 2, 3
- Isoquinoline alkaloid biosynthesis: 2, 2
- Carbon fixation pathways in prokaryotes: 1, 4
- Glycine, serine and threonine metabolism: 1, 2
- Transport, extracellular: 1, 0
- C5-branched dibasic acid metabolism: 1, 2
- Nicotine degradation: 1, 1
- Glycosphingolipid metabolism: 1, 2
- Arachidonic acid metabolism: 1, 2
- Naphthalene degradation: 1, 1
- D-Arginine and D-ornithine metabolism: 1, 2
- Oxalate metabolism: 1, 1
- Cyanoamino acid metabolism: 1, 4
- Carbon fixation in photosynthetic organisms: 1, 1
- Selenoamino acid metabolism: 1, 3
- Bile acid synthesis: 1, 7